iBif452 (opencobra/cobratoolbox): Glycerol/Exchange
Organism: an organism or community that the file does not name
1 reaction.

Boundary reactions, extracellular space, closed by default: Glycerol_C3H8O3.